Achromobacter xylosoxidans GCF_001641525.1 (cristalzucsd/Achromobacter_xylosoxidans): Nucleotide Salvage Pathway
Organism: Achromobacter xylosoxidans
120 reactions and 46 genes.
The model file names no subsystems; reactions are grouped by the subsystem or pathway that their identifiers have in BiGG, VMH, KEGG or MetaCyc, so a group may be only a fragment of its pathway.

1. Xanthine phosphoribosyltransferase (XPPT), EC 2.4.2.8, 2.4.2.22
   Xanthine + 5-Phospho-alpha-D-ribose 1-diphosphate => Diphosphate + Xanthosine 5'-phosphate  (cytoplasm)
   Genes: G_WP_056571405__46__1

2. 5'-nucleotidase (XMP) (NTD10), EC 3.1.3.5
   Xanthosine 5'-phosphate + H2O => Xanthosine + Phosphate  (cytoplasm)
   Genes: G_WP_063955864__46__1

3. Nucleoside diphosphatase  GDP (NDP3), EC 3.6.1.6, 3.6.1.5, 3.6.1.42
   GDP + H2O => H+ + Phosphate + GMP  (cytoplasm)

4. 5'-nucleotidase (GMP) (NTD9), EC 3.1.3.5
   GMP + H2O => Phosphate + Guanosine  (cytoplasm)
   Genes: G_WP_063955864__46__1

5. Guanosine kinase (GSNK), EC 2.7.1.73
   ATP + Guanosine => H+ + ADP + GMP  (cytoplasm)

6. Guanylate kinase (GMP:ATP) (GK1), EC 2.7.4.8
   ATP + GMP <=> ADP + GDP  (cytoplasm)
   Genes: G_WP_081259905__46__1

7. Nucleoside diphosphatase  UDP (NDP7), EC 3.6.1.6, 3.6.1.5, 3.1.3.2, 3.6.1.9
   H2O + UDP => H+ + UMP + Phosphate  (cytoplasm)
   Genes: G_WP_063952307__46__1

8. 5'-nucleotidase (UMP) (NTD2), EC 3.1.3.5
   UMP + H2O => Phosphate + Uridine  (cytoplasm)
   Genes: G_WP_063955864__46__1

9. Pyrimidine-nucleoside phosphorylase (uracil) (PYNP2r), EC 2.4.2.3, 2.4.2.2
   Phosphate + Uridine <=> Alpha-D-Ribose 1-phosphate + Uracil  (cytoplasm)

10. Purine-nucleoside phosphorylase (Adenosine) (PUNP1), EC 2.4.2.1
   Phosphate + Adenosine <=> Alpha-D-Ribose 1-phosphate + Adenine  (cytoplasm)

11. Purine-nucleoside phosphorylase (Deoxyadenosine) (PUNP2), EC 2.4.2.1
   Phosphate + Deoxyadenosine <=> 2-Deoxy-D-ribose 1-phosphate + Adenine  (cytoplasm)

12. Deoxyuridine phosphorylase (DURIPP), EC 2.4.2.3, 2.4.2.1, 2.4.2.4, 2.4.2.2
   Deoxyuridine + Phosphate <=> 2-Deoxy-D-ribose 1-phosphate + Uracil  (cytoplasm)

13. Thymidine phosphorylase (TMDPP), EC 2.4.2.4, 2.4.2.2
   Phosphate + Thymidine <=> 2-Deoxy-D-ribose 1-phosphate + Thymine  (cytoplasm)

14. Uracil phosphoribosyltransferase (UPPRT), EC 2.4.2.9
   Uracil + 5-Phospho-alpha-D-ribose 1-diphosphate => UMP + Diphosphate  (cytoplasm)
   Genes: G_WP_063952018__46__1

15. UMP kinase (UMPK), EC 2.7.4.4, 2.7.4.22, 2.7.4.14
   UMP + ATP <=> ADP + UDP  (cytoplasm)
   Genes: G_WP_056316757__46__1

16. Dihydrouracil dehydrogenase (NAD) (DURADx), EC 1.3.1.1
   NAD+ + 5,6-dihydrouracil <=> H+ + Uracil + NADH  (cytoplasm)
   Genes: G_WP_063956473__46__1

17. Adenine phosphoribosyltransferase (ADPT), EC 2.4.2.8, 2.4.2.7
   5-Phospho-alpha-D-ribose 1-diphosphate + Adenine => Diphosphate + AMP  (cytoplasm)
   Genes: G_WP_056319625__46__1

18. Adenine deaminase (ADD), EC 3.5.4.2
   H+ + H2O + Adenine => Ammonium + Hypoxanthine  (cytoplasm)

19. Hypoxanthine phosphoribosyltransferase (Hypoxanthine) (HXPRT), EC 2.4.2.8
   5-Phospho-alpha-D-ribose 1-diphosphate + Hypoxanthine => IMP + Diphosphate  (cytoplasm)

20. 5'-nucleotidase (IMP) (NTD11), EC 3.1.3.5, 3.1.3.99
   IMP + H2O => Phosphate + Inosine  (cytoplasm)
   Genes: G_WP_063955864__46__1

21. Purine-nucleoside phosphorylase (Inosine) (PUNP5), EC 2.4.2.15, 2.4.2.1
   Phosphate + Inosine <=> Alpha-D-Ribose 1-phosphate + Hypoxanthine  (cytoplasm)

22. Insosine kinase (INSK), EC 2.7.1.73
   ATP + Inosine => H+ + IMP + ADP  (cytoplasm)

23. Uridine kinase  ATPUridine (URIK1), EC 2.7.1.48, 2.7.1.213
   ATP + Uridine => H+ + UMP + ADP  (cytoplasm)

24. Nucleoside triphosphate tripolyhydrolase (NTPTP2)
   H2O + GTP => Inorganic triphosphate + Guanosine  (cytoplasm)
   Genes: G_WP_063953655__46__1

25. 5'-nucleotidase (CMP) (NTD4), EC 3.1.3.5, 3.1.3.91
   H2O + CMP => Cytidine + Phosphate  (cytoplasm)
   Genes: G_WP_063955864__46__1

26. Cytidine kinase (GTP) (CYTDK2), EC 2.7.1.48, 2.7.1.213
   Cytidine + GTP => H+ + GDP + CMP  (cytoplasm)
   Genes: G_WP_063954795__46__1

27. ATP:cytidine 5'-phosphotransferase (CYTDK1), EC 2.7.1.48, 2.7.1.213
   Cytidine + ATP => H+ + ADP + CMP  (cytoplasm)

28. 5'-nucleotidase (AMP) (NTD7), EC 3.1.3.5
   H2O + AMP => Phosphate + Adenosine  (cytoplasm)
   Genes: G_WP_063955864__46__1

29. Adenosine deaminase (ADA), EC 3.5.4.4
   H+ + Adenosine + H2O => Ammonium + Inosine  (cytoplasm)
   Genes: G_WP_063953312__46__1

30. Adenosine kinase (ADNK1), EC 2.7.1.74, 2.7.1.20
   ATP + Adenosine => H+ + ADP + AMP  (cytoplasm)
   Genes: G_WP_063954870__46__1

31. Nucleoside-diphosphate kinase (ATP:UDP) (NDPK2), EC 2.7.4.6
   ATP + UDP <=> ADP + UTP  (cytoplasm)
   Genes: G_WP_056315689__46__1

32. Ribonucleoside-triphosphate reductase (UTP) (flavodoxin) (RNTR4c2)
   2 Flavodoxin reduced + 2 H+ + UTP => DUTP + H2O + 2 Flavodoxin semi oxidized  (cytoplasm)
   Genes: G_WP_063956469__46__1

33. Nucleoside-diphosphate kinase (ATP:dUDP) (NDPK6), EC 2.7.4.6
   DUDP + ATP <=> DUTP + ADP  (cytoplasm)
   Genes: G_WP_056315689__46__1

34. DUTP diphosphatase (DUTPDP), EC 3.6.1.-, 3.6.1.23, 3.6.1.9
   DUTP + H2O => H+ + Diphosphate + DUMP  (cytoplasm)
   Genes: G_WP_172802194__46__1 or G_WP_063952307__46__1

35. Thymidylate synthase (TMDS), EC 2.1.1.45
   5,10-Methylenetetrahydrofolate + DUMP => DTMP + 7,8-Dihydrofolate  (cytoplasm)
   Genes: G_WP_063956706__46__1

36. 5'-nucleotidase (dTMP) (NTD5), EC 3.1.3.35, 3.1.3.89, 3.1.3.5
   DTMP + H2O => Phosphate + Thymidine  (cytoplasm)
   Genes: G_WP_063955864__46__1

37. Thymidine kinase (ATP:thymidine) (TMDK1), EC 2.7.1.145, 2.7.1.21
   Thymidine + ATP => H+ + ADP + DTMP  (cytoplasm)
   Genes: G_WP_063953542__46__1 or G_WP_172802154__46__1

38. DTMP kinase (DTMPK), EC 2.7.4.13, 2.7.4.12, 2.7.4.9
   ATP + DTMP <=> ADP + DTDP  (cytoplasm)
   Genes: G_WP_063952342__46__1

39. Nucleoside-diphosphate kinase (ATP:dTDP) (NDPK4), EC 2.7.4.6
   ATP + DTDP <=> ADP + DTTP  (cytoplasm)
   Genes: G_WP_056315689__46__1

40. Nucleoside triphosphate pyrophosphorylase (dttp) (NTPP7), EC 3.6.1.19, 3.6.1.9
   DTTP + H2O => H+ + DTMP + Diphosphate  (cytoplasm)
   Genes: G_WP_063952307__46__1

41. RE2954 (PYK6)
   Phosphoenolpyruvate + H+ + DTDP => DTTP + Pyruvate  (cytoplasm)
   Genes: G_WP_063955178__46__1

42. 5'-nucleotidase (dUMP) (NTD1), EC 3.1.3.5, 3.1.3.89
   H2O + DUMP => Deoxyuridine + Phosphate  (cytoplasm)
   Genes: G_WP_063955864__46__1

43. Deoxyuridine kinase (ATP:Deoxyuridine) (DURIK1), EC 2.7.1.145, 2.7.1.21
   Deoxyuridine + ATP => H+ + ADP + DUMP  (cytoplasm)
   Genes: G_WP_063954136__46__1

44. Nucleoside triphosphate pyrophosphorylase (utp) (NTPP8), EC 3.6.1.8, 3.6.1.9
   UTP + H2O => H+ + UMP + Diphosphate  (cytoplasm)
   Genes: G_WP_063952307__46__1

45. Nucleoside-diphosphate kinase (ATP:GDP) (NDPK1), EC 2.7.4.6
   ATP + GDP <=> ADP + GTP  (cytoplasm)
   Genes: G_WP_056315689__46__1

46. ADPribose diphosphatase (ADPRDP), EC 3.6.1.13
   ADPribose + H2O => Alpha-D-Ribose 5-phosphate + 2 H+ + AMP  (cytoplasm)
   Genes: G_WP_063953089__46__1 or G_WP_063953796__46__1

47. AMP nucleosidase (AMPN), EC 3.2.2.4
   H2O + AMP => Alpha-D-Ribose 5-phosphate + Adenine  (cytoplasm)
   Genes: G_WP_056317470__46__1

48. Cytosine deaminase (CSND), EC 3.5.4.1
   H+ + H2O + Cytosine => Ammonium + Uracil  (cytoplasm)
   Genes: G_WP_063953566__46__1 or G_WP_063953566__46__1

49. Ap5A hydrolase (AP5AH), EC 3.6.1.61
   H2O + P1,P5-Bis(5'-adenosyl) pentaphosphate => 2 H+ + ADP + ATP  (cytoplasm)
   Genes: G_WP_063953897__46__1

50. Adenylate cyclase (ADNCYC), EC 4.6.1.1
   ATP => Diphosphate + CAMP  (cytoplasm)
   Genes: G_WP_063953866__46__1 or G_WP_063953866__46__1

51. 3',5'-cyclic-nucleotide phosphodiesterase (PDE1), EC 3.1.4.53, 3.1.4.17
   H2O + CAMP => H+ + AMP  (cytoplasm)
   Genes: G_WP_063954084__46__1 or G_WP_063954058__46__1

52. Nucleoside-triphosphatase (GTP) (NTP3), EC 3.6.1.5, 3.6.5.5, 3.6.1.15, 3.6.5.3, 3.6.5.1, 3.6.5.2, 3.6.5.6, 3.6.5.4
   H2O + GTP => H+ + Phosphate + GDP  (cytoplasm)
   Genes: G_WP_063952785__46__1 or G_WP_063953717__46__1 or G_WP_063957038__46__1

53. Gp4G hydrolase (GP4GH)
   P1,P4-Bis(5'-guanosyl) tetraphosphate + H2O => 2 H+ + 2 GDP  (cytoplasm)
   Genes: G_WP_063953897__46__1

54. Cytidylate kinase (CMP) (CYTK1), EC 2.7.4.25, 2.7.4.14
   ATP + CMP <=> ADP + CDP  (cytoplasm)
   Genes: G_WP_063952765__46__1

55. CDP phosphohydrolase (CDPPH), EC 3.6.1.6, 3.6.1.5
   H2O + CDP => H+ + Phosphate + CMP  (cytoplasm)

56. Nucleoside-diphosphate kinase (ATP:CDP) (NDPK3), EC 2.7.4.6
   ATP + CDP <=> CTP + ADP  (cytoplasm)
   Genes: G_WP_056315689__46__1

57. Nucleoside-triphosphatase (CTP) (NTP5), EC 3.6.1.5, 3.6.1.15
   CTP + H2O => H+ + Phosphate + CDP  (cytoplasm)
   Genes: G_WP_063952785__46__1

58. Pyruvate kinase(4) (PYK4), EC 2.7.1.40
   Phosphoenolpyruvate + H+ + CDP => CTP + Pyruvate  (cytoplasm)
   Genes: G_WP_063955178__46__1

59. Ribonucleoside-triphosphate reductase (CTP) (flavodoxin) (RNTR3c2)
   2 Flavodoxin reduced + 2 H+ + CTP => DCTP + H2O + 2 Flavodoxin semi oxidized  (cytoplasm)
   Genes: G_WP_063956469__46__1

60. Nucleoside-diphosphate kinase (ATP:dCDP) (NDPK7), EC 2.7.4.6
   ATP + DCDP <=> ADP + DCTP  (cytoplasm)
   Genes: G_WP_056315689__46__1

61. DCTP deaminase (DCTPD), EC 3.5.4.13
   H+ + DCTP + H2O => DUTP + Ammonium  (cytoplasm)
   Genes: G_WP_008166733__46__1

62. Nucleoside triphosphate pyrophosphorylase (dctp) (NTPP3), EC 3.6.1.9, 3.6.1.12, 3.6.1.65
   DCTP + H2O => H+ + Diphosphate + DCMP  (cytoplasm)
   Genes: G_WP_063952307__46__1

63. Cytidylate kinase (dCMP) (CYTK2), EC 2.7.4.13, 2.7.4.14, 2.7.4.25
   ATP + DCMP <=> ADP + DCDP  (cytoplasm)
   Genes: G_WP_063952765__46__1

64. 5'-nucleotidase (dCMP) (NTD3), EC 3.1.3.5, 3.1.3.89
   DCMP + H2O => Phosphate + Deoxycytidine  (cytoplasm)
   Genes: G_WP_063955864__46__1

65. Nucleoside triphosphate pyrophosphorylase (ctp) (NTPP4), EC 3.6.1.8, 3.6.1.9, 3.6.1.65
   CTP + H2O => H+ + Diphosphate + CMP  (cytoplasm)
   Genes: G_WP_063952307__46__1

66. Ribonucleoside-diphosphate reductase (CDP) (glutaredoxin) (RNDR3b)
   Glutaredoxin (reduced) + CDP => H2O + DCDP + Glutaredoxin (oxidized)  (cytoplasm)
   Genes: G_WP_063951939__46__1

67. Ribonucleoside-diphosphate reductase (CDP) (RNDR3), EC 1.17.4.1
   Reduced thioredoxin + CDP => Oxidized thioredoxin + H2O + DCDP  (cytoplasm)
   Genes: G_WP_063951939__46__1 and G_WP_063951938__46__1

68. 5'-nucleotidase (dGMP) (NTD8pp), EC 3.1.3.5, 3.1.3.89
   H2O + DGMP => Deoxyguanosine + Phosphate  (periplasm)
   Genes: G_WP_063955864__46__1

69. Guanylate cyclase (GUACYC), EC 4.6.1.2, 4.6.1.1
   GTP => Diphosphate + 3',5'-Cyclic GMP  (cytoplasm)
   Genes: G_WP_063953866__46__1 or G_WP_063953866__46__1

70. 3',5'-cyclic-nucleotide phosphodiesterase (PDE4), EC 3.1.4.35, 3.1.4.17
   H2O + 3',5'-Cyclic GMP => H+ + GMP  (cytoplasm)
   Genes: G_WP_063954084__46__1 or G_WP_063954058__46__1

71. ATP amine hydrolysis (spontaneous) (ATPHs), EC 3.5.4.17, 3.5.4.18
   H+ + ATP + H2O => Ammonium + ITP  (cytoplasm)
   Genes: none (spontaneous)

72. Nucleoside-triphosphatase (ITP) (NTP10), EC 3.6.1.5
   H2O + ITP => H+ + Phosphate + IDP  (cytoplasm)
   Genes: G_WP_063952785__46__1

73. Adentylate kinase (ITP) (ADK4)
   ITP + AMP <=> ADP + IDP  (cytoplasm)
   Genes: G_WP_063954870__46__1

74. Nucleoside triphosphate pyrophosphorylase (itp) (NTPP9), EC 3.6.1.8, 3.6.1.-, 3.6.1.9
   H2O + ITP => H+ + IMP + Diphosphate  (cytoplasm)
   Genes: G_WP_063952307__46__1

75. 5'-nucleotidase (XMP) (NTD10pp), EC 3.1.3.5
   H2O + Xanthosine 5'-phosphate => Xanthosine + Phosphate  (periplasm)
   Genes: G_WP_063955864__46__1

76. 5'-nucleotidase (dUMP) (NTD1pp), EC 3.1.3.5, 3.1.3.89
   DUMP + H2O => Deoxyuridine + Phosphate  (periplasm)
   Genes: G_WP_063955864__46__1

77. 5'-nucleotidase (UMP) (NTD2pp), EC 3.1.3.5
   H2O + UMP => Uridine + Phosphate  (periplasm)
   Genes: G_WP_063955864__46__1

78. 5'-nucleotidase (dCMP) (NTD3pp), EC 3.1.3.5, 3.1.3.89
   H2O + DCMP => Deoxycytidine + Phosphate  (periplasm)
   Genes: G_WP_063955864__46__1

79. 5'-nucleotidase (CMP) (NTD4pp), EC 3.1.3.5, 3.1.3.91
   H2O + CMP => Cytidine + Phosphate  (periplasm)
   Genes: G_WP_063955864__46__1

80. 5'-nucleotidase (dTMP) (NTD5pp), EC 3.1.3.35, 3.1.3.89, 3.1.3.5
   H2O + DTMP => Thymidine + Phosphate  (periplasm)
   Genes: G_WP_063955864__46__1

81. 5'-nucleotidase (dAMP) (NTD6pp), EC 3.1.3.5, 3.1.3.89
   H2O + DAMP => Phosphate + Deoxyadenosine  (periplasm)
   Genes: G_WP_063955864__46__1

82. 5'-nucleotidase (AMP) (NTD7pp), EC 3.1.3.5
   H2O + AMP => Adenosine + Phosphate  (periplasm)
   Genes: G_WP_063955864__46__1

83. 5'-nucleotidase (GMP) (NTD9pp), EC 3.1.3.5
   H2O + GMP => Guanosine + Phosphate  (periplasm)
   Genes: G_WP_063955864__46__1

84. Guanine phosphoribosyltransferase (GUAPRT), EC 2.4.2.8, 2.4.2.7, 2.4.2.22
   Guanine + 5-Phospho-alpha-D-ribose 1-diphosphate => Diphosphate + GMP  (cytoplasm)
   Genes: G_WP_056571405__46__1 or G_WP_056319625__46__1

85. 5'-nucleotidase (IMP) (NTD11pp), EC 3.1.3.5, 3.1.3.99
   H2O + IMP => Inosine + Phosphate  (periplasm)
   Genes: G_WP_063955864__46__1

86. Diguanylate cyclase (DGUNC)
   2 GTP => Cyclic diguanosine monophosphate + 2 Diphosphate  (cytoplasm)
   Genes: G_WP_063955027__46__1 or G_WP_063952849__46__1 or G_WP_063953915__46__1 or G_WP_063954410__46__1

87. Ribonucleoside-triphosphate reductase (ATP) (flavodoxin) (RNTR1c2)
   2 Flavodoxin reduced + 2 H+ + ATP => DATP + H2O + 2 Flavodoxin semi oxidized  (cytoplasm)
   Genes: G_WP_063956469__46__1

88. Nucleoside-diphosphate kinase (ATP:dADP) (NDPK8), EC 2.7.4.6
   DADP + ATP <=> ADP + DATP  (cytoplasm)
   Genes: G_WP_056315689__46__1

89. DATP amine hydrolysis (spontaneous) (DATPHs)
   H+ + DATP + H2O => Ammonium + DITP(4-)  (cytoplasm)
   Genes: none (spontaneous)

90. Nucleoside triphosphate pyrophosphorylase (ditp) (NTPP10), EC 3.6.1.66, 3.6.1.-
   DITP(4-) + H2O => H+ + DIMP C10H12N4O7P + Diphosphate  (cytoplasm)
   Genes: G_WP_056317482__46__1

91. 5'-nucleotidase (dIMP) (NTD12)
   DIMP C10H12N4O7P + H2O => Phosphate + Deoxyinosine  (cytoplasm)
   Genes: G_WP_063955864__46__1

92. Nucleoside triphosphate pyrophosphorylase (datp) (NTPP5), EC 3.6.1.19, 3.6.1.9
   DATP + H2O => H+ + Diphosphate + DAMP  (cytoplasm)
   Genes: G_WP_063952307__46__1

93. 5'-nucleotidase (dAMP) (NTD6), EC 3.1.3.5, 3.1.3.89
   H2O + DAMP => Phosphate + Deoxyadenosine  (cytoplasm)
   Genes: G_WP_063955864__46__1

94. Deoxyadenosine deaminase (DADA), EC 3.5.4.4
   H+ + Deoxyadenosine + H2O => Ammonium + Deoxyinosine  (cytoplasm)
   Genes: G_WP_063953312__46__1

95. Deoxyadenylate kinase (DADK), EC 2.7.4.11, 2.7.4.13, 2.7.4.3
   ATP + DAMP <=> DADP + ADP  (cytoplasm)
   Genes: G_WP_063954870__46__1

96. Ribonucleoside-triphosphate reductase (GTP) (flavodoxin) (RNTR2c2)
   2 Flavodoxin reduced + 2 H+ + GTP => H2O + 2 Flavodoxin semi oxidized + DGTP  (cytoplasm)
   Genes: G_WP_063956469__46__1

97. Nucleoside-diphosphate kinase (ATP:dGDP) (NDPK5), EC 2.7.4.6
   DGDP + ATP <=> ADP + DGTP  (cytoplasm)
   Genes: G_WP_056315689__46__1

98. Nucleoside triphosphate tripolyhydrolase (NTPTP1), EC 3.1.5.1
   H2O + DGTP => Inorganic triphosphate + Deoxyguanosine  (cytoplasm)
   Genes: G_WP_063953655__46__1

99. Nucleoside triphosphate pyrophosphorylase (dgtp) (NTPP1), EC 3.6.1.-, 3.6.1.19, 3.6.1.9
   H2O + DGTP => H+ + Diphosphate + DGMP  (cytoplasm)
   Genes: G_WP_063952307__46__1

100. 5'-nucleotidase (dGMP) (NTD8), EC 3.1.3.5, 3.1.3.89
   DGMP + H2O => Phosphate + Deoxyguanosine  (cytoplasm)
   Genes: G_WP_063955864__46__1

101. Deoxyguanylate kinase (dGMP:ATP) (DGK1), EC 2.7.4.13, 2.7.4.12, 2.7.4.8
   ATP + DGMP <=> ADP + DGDP  (cytoplasm)
   Genes: G_WP_081259905__46__1

102. Ap4A synthetase (AP4AS), EC 2.7.7
   H+ + 2 ATP => Diphosphate + P1,P4-Bis(5'-adenosyl) tetraphosphate  (cytoplasm)
   Genes: G_WP_063955660__46__1

103. Ap4A hydrolase (AP4AH), EC 3.6.1.41
   H2O + P1,P4-Bis(5'-adenosyl) tetraphosphate => 2 H+ + 2 ADP  (cytoplasm)
   Genes: G_WP_063953897__46__1

104. Pyruvate kinase(2) (PYK2), EC 2.7.1.40
   Phosphoenolpyruvate + H+ + UDP => UTP + Pyruvate  (cytoplasm)
   Genes: G_WP_063955178__46__1

105. Pyruvate kinase(3) (PYK3), EC 2.7.1.40
   Phosphoenolpyruvate + H+ + GDP => GTP + Pyruvate  (cytoplasm)
   Genes: G_WP_063955178__46__1

106. Nicotinate-nucleotide adenylyltransferase (NNATr), EC 2.7.7.18, 2.7.7.1
   H+ + ATP + Nicotinate D-ribonucleotide <=> Diphosphate + Deamino-NAD+  (cytoplasm)
   Genes: G_WP_062842068__46__1

107. Nucleoside triphosphate pyrophosphorylase (atp) (NTPP6), EC 3.6.1.8, 3.6.1.9
   ATP + H2O => H+ + Diphosphate + AMP  (cytoplasm)
   Genes: G_WP_063952307__46__1

108. Nucleoside triphosphate pyrophosphorylase (gtp) (NTPP2), EC 3.6.1.8, 3.6.1.-, 3.6.1.9
   H2O + GTP => H+ + Diphosphate + GMP  (cytoplasm)
   Genes: G_WP_063952307__46__1

109. Linear diguanylate phosphodiesterase (LDGUNPD)
   5-Phosphoguanylyl(3->5)guanosine + H2O => H+ + 2 GMP  (cytoplasm)
   Genes: G_WP_063956441__46__1

110. GTP amine hydrolysis (spontaneous) (GTPHs)
   H+ + H2O + GTP => XTP + Ammonium  (cytoplasm)
   Genes: G_WP_063952156__46__1

111. Nucleoside triphosphate pyrophosphorylase (xtp) (NTPP11), EC 3.6.1.66, 3.6.1.-
   XTP + H2O => H+ + Diphosphate + Xanthosine 5'-phosphate  (cytoplasm)
   Genes: G_WP_056317482__46__1

112. Ribonucleoside-diphosphate reductase (GDP) (RNDR2), EC 1.17.4.1
   GDP + Reduced thioredoxin => DGDP + Oxidized thioredoxin + H2O  (cytoplasm)
   Genes: G_WP_063951939__46__1 and G_WP_063951938__46__1

113. Ribonucleoside-diphosphate reductase (GDP) (glutaredoxin) (RNDR2b)
   Glutaredoxin (reduced) + GDP => DGDP + H2O + Glutaredoxin (oxidized)  (cytoplasm)
   Genes: G_WP_063951938__46__1 and G_WP_063951939__46__1

114. Ribonucleoside-diphosphate reductase (ADP) (glutaredoxin) (RNDR1b)
   ADP + Glutaredoxin (reduced) => DADP + H2O + Glutaredoxin (oxidized)  (cytoplasm)
   Genes: G_WP_063951938__46__1 and G_WP_063951939__46__1

115. Ribonucleoside-diphosphate reductase (UDP) (glutaredoxin) (RNDR4b)
   Glutaredoxin (reduced) + UDP => DUDP + H2O + Glutaredoxin (oxidized)  (cytoplasm)
   Genes: G_WP_063951939__46__1

116. Adentylate kinase (GTP) (ADK3), EC 2.7.4.10, 2.7.4.4
   GTP + AMP <=> ADP + GDP  (cytoplasm)
   Genes: G_WP_063954870__46__1

117. Adenylate kinase (ADK1), EC 2.7.4.3
   ATP + AMP <=> 2 ADP  (cytoplasm)
   Genes: G_WP_063954870__46__1

118. Ribonucleoside-diphosphate reductase (UDP) (RNDR4), EC 1.17.4.1
   Reduced thioredoxin + UDP => DUDP + Oxidized thioredoxin + H2O  (cytoplasm)
   Genes: G_WP_063951939__46__1 and G_WP_063951938__46__1

119. Ribonucleoside-diphosphate reductase (ADP) (RNDR1), EC 1.17.4.1
   ADP + Reduced thioredoxin => DADP + Oxidized thioredoxin + H2O  (cytoplasm)
   Genes: G_WP_063951939__46__1 and G_WP_063951938__46__1

120. Carbamate deaminase (CBMD), EC 4.2.1.104, 3.5.1.110
   2 H+ + Carbamate => Ammonium + CO2  (cytoplasm)
   Genes: G_WP_056566815__46__1

Genes: G_WP_063954795__46__1, G_WP_056571405__46__1, G_WP_056315689__46__1, G_WP_063952307__46__1, G_WP_063953655__46__1, G_WP_063956706__46__1, G_WP_063955864__46__1, G_WP_063952018__46__1, G_WP_056319625__46__1, G_WP_063953089__46__1, G_WP_063953796__46__1, G_WP_056317470__46__1, G_WP_008166733__46__1, G_WP_063953566__46__1, G_WP_063953897__46__1, G_WP_063953866__46__1, G_WP_063952785__46__1, G_WP_063953717__46__1, G_WP_063957038__46__1, G_WP_063952765__46__1, G_WP_056317482__46__1, G_WP_172802194__46__1, G_WP_063954084__46__1, G_WP_063954058__46__1, G_WP_063955027__46__1, G_WP_063952849__46__1, G_WP_063953915__46__1, G_WP_063954410__46__1, G_WP_063956469__46__1, G_WP_063955178__46__1, G_WP_063955660__46__1, G_WP_062842068__46__1, G_WP_063953312__46__1, G_WP_063956473__46__1, G_WP_063956441__46__1, G_WP_063953542__46__1, G_WP_172802154__46__1, G_WP_063952156__46__1, G_WP_063954870__46__1, G_WP_063951939__46__1, G_WP_063951938__46__1, G_WP_056316757__46__1, G_WP_056566815__46__1, G_WP_063952342__46__1, G_WP_063954136__46__1, G_WP_081259905__46__1